model_saz_final (SophiaSantos/DesignOptimizationMicrobialCommunities): Carbon metabolism
Organism: an organism or community that the file does not name
49 reactions and 56 genes.

1. 2-Phospho-D-glycerate <=> Phosphoenolpyruvate + H2O (R00658__cytop), EC 4.2.1.11
   2-Phospho-D-glycerate <-> Phosphoenolpyruvate + H2O  (cytoplasmic)
   Genes: eno [SULAZ_1495]

2. ATP + Pyruvate + H2O <=> AMP + Phosphoenolpyruvate + Orthophosphate (R00199__cytop), EC 2.7.9.2
   ATP + H2O + Pyruvate <-> Phosphoenolpyruvate + AMP + Orthophosphate  (cytoplasmic)
   Genes: ppsA [SULAZ_0672]

3. 5-Methyltetrahydrofolate + NAD+ <=> 5,10-Methylenetetrahydrofolate + NADH + H+ (R07168__cytop), EC 1.5.1.20
   5-Methyltetrahydrofolate + NAD+ <-> 5,10-Methylenetetrahydrofolate + NADH + H+  (cytoplasmic)
   Genes: metF [SULAZ_0776]

4. 5,10-Methylenetetrahydrofolate + Glycine + H2O <=> Tetrahydrofolate + L-Serine (R00945__cytop), EC 2.1.2.1
   5,10-Methylenetetrahydrofolate + Glycine + H2O <-> L-Serine + Tetrahydrofolate  (cytoplasmic)
   Genes: glyA [SULAZ_1480]

5. L-Serine + Acetyl-CoA => O-Acetyl-L-serine + CoA (R00586__cytop), EC 2.3.1.30
   L-Serine + Acetyl-CoA -> O-Acetyl-L-serine + CoA  (cytoplasmic)

6. O-Acetyl-L-serine + Hydrogen sulfide => L-Cysteine + Acetate (R00897__cytop), EC 2.5.1.65, 2.5.1.47
   O-Acetyl-L-serine + Hydrogen sulfide -> L-Cysteine + Acetate  (cytoplasmic)
   Genes: cysM [SULAZ_1060]

7. ATP + Acetate + CoA => AMP + Diphosphate + Acetyl-CoA (R00235__cytop), EC 6.2.1.1
   Acetate + CoA + ATP -> Diphosphate + AMP + Acetyl-CoA  (cytoplasmic)
   Genes: acsA_1 [SULAZ_1440] or acsA_2 [SULAZ_1536]

8. ATP + Acetyl-CoA + HCO3- => ADP + Orthophosphate + Malonyl-CoA (R00742__cytop), EC 6.4.1.2
   ATP + HCO3- + Acetyl-CoA + H+ -> ADP + Orthophosphate + Malonyl-CoA  (cytoplasmic)
   Genes: SULAZ_1496 or accC_2 [SULAZ_0524] or accC_1 [SULAZ_0507]

9. 2 Reduced ferredoxin + Acetyl-CoA + CO2 + 2 H+ <=> 2 Oxidized ferredoxin + Pyruvate + CoA (R01196__cytop), EC 1.2.7.11, 1.2.7.1
   CO2 + 2 Reduced ferredoxin + Acetyl-CoA + 2 H+ <-> CoA + 2 Oxidized ferredoxin + Pyruvate  (cytoplasmic)
   Genes: (SULAZ_0657 and SULAZ_0656 and SULAZ_0645 and SULAZ_0642) or (WP_041675799 and SULAZ_0657 and SULAZ_0643 and SULAZ_0655) or (SULAZ_0657 and SULAZ_0643 and SULAZ_0645 and SULAZ_0642) or (SULAZ_0643 and SULAZ_0645 and SULAZ_0644 and SULAZ_0642) or (WP_041675799 and SULAZ_0657 and SULAZ_0656 and SULAZ_0655) or (SULAZ_0656 and SULAZ_0645 and SULAZ_0644 and SULAZ_0642) or (WP_041675799 and SULAZ_0657 and SULAZ_0643 and SULAZ_0642) or (SULAZ_0643 and SULAZ_0645 and SULAZ_0655 and SULAZ_0644) or (SULAZ_0656 and SULAZ_0645 and SULAZ_0655 and SULAZ_0644) or (WP_041675799 and SULAZ_0643 and SULAZ_0644 and SULAZ_0642) or (WP_041675799 and SULAZ_0657 and SULAZ_0656 and SULAZ_0642) or (SULAZ_0657 and SULAZ_0656 and SULAZ_0645 and SULAZ_0655) or (WP_041675799 and SULAZ_0656 and SULAZ_0644 and SULAZ_0642) or (WP_041675799 and SULAZ_0656 and SULAZ_0655 and SULAZ_0644) or (SULAZ_0657 and SULAZ_0643 and SULAZ_0645 and SULAZ_0655) or (WP_041675799 and SULAZ_0643 and SULAZ_0655 and SULAZ_0644)

10. Pyruvate + CoA + NAD+ => Acetyl-CoA + CO2 + NADH + H+ (R00209__cytop), EC 1.2.4.1, 2.3.1.12, 1.8.1.4
   CoA + NAD+ + Pyruvate -> CO2 + NADH + Acetyl-CoA + H+  (cytoplasmic)
   Genes: SULAZ_1516

11. ATP + Pyruvate + HCO3- => ADP + Orthophosphate + Oxaloacetate (R00344__cytop), EC 6.4.1.1
   ATP + HCO3- + Pyruvate + H+ -> ADP + Orthophosphate + Oxaloacetate  (cytoplasmic)
   Genes: (accC_2 [SULAZ_0524] and oadA [SULAZ_0887]) or (accC_1 [SULAZ_0507] and WP_041675979) or (WP_041675979 and SULAZ_1496) or (accC_1 [SULAZ_0507] and oadA [SULAZ_0887]) or (oadA [SULAZ_0887] and SULAZ_1496) or (WP_041675979 and accC_2 [SULAZ_0524])

12. L-Aspartate + 2-Oxoglutarate <=> Oxaloacetate + L-Glutamate (R00355__cytop), EC 2.6.1.1
   L-Aspartate + 2-Oxoglutarate <-> Oxaloacetate + L-Glutamate  (cytoplasmic)
   Genes: SULAZ_0302

13. Glycine + 2-Oxoglutarate <=> Glyoxylate + L-Glutamate (R00372__cytop), EC 2.6.1.44, 2.6.1.4
   Glycine + 2-Oxoglutarate <-> Glyoxylate + L-Glutamate  (cytoplasmic)
   Genes: SULAZ_0586

14. 3-Phosphonooxypyruvate + L-Glutamate <=> O-Phospho-L-serine + 2-Oxoglutarate (R04173__cytop), EC 2.6.1.52
   3-Phosphonooxypyruvate + L-Glutamate <-> O-Phospho-L-serine + 2-Oxoglutarate  (cytoplasmic)
   Genes: SULAZ_0352

15. 2-Oxoglutarate + CoA + NAD+ => Succinyl-CoA + CO2 + NADH + H+ (R08549__cytop), EC 1.2.4.2, 2.3.1.61, 1.8.1.4
   CoA + NAD+ + 2-Oxoglutarate -> Succinyl-CoA + CO2 + NADH + H+  (cytoplasmic)
   Genes: SULAZ_0247

16. 2 Reduced ferredoxin + Succinyl-CoA + CO2 + 2 H+ => 2 Oxidized ferredoxin + 2-Oxoglutarate + CoA (R01197__cytop), EC 1.2.7.11, 1.2.7.3
   Succinyl-CoA + 2 Reduced ferredoxin + CO2 + 2 H+ -> CoA + 2 Oxidized ferredoxin + 2-Oxoglutarate  (cytoplasmic)
   Genes: SULAZ_0641 or SULAZ_0644 or SULAZ_0643

17. 2-Oxoglutarate + Ammonia + NADPH + H+ => L-Glutamate + NADP+ + H2O (R00248__cytop), EC 1.4.1.3, 1.4.1.13
   NADPH + Ammonia + 2-Oxoglutarate + H+ -> NADP+ + H2O + L-Glutamate  (cytoplasmic)
   Genes: SULAZ_1457

18. 2-Oxoglutarate + CO2 + NADPH + H+ <=> Isocitrate + NADP+ (R00267__cytop), EC 1.1.1.42
   NADPH + CO2 + 2-Oxoglutarate + H+ <-> NADP+ + Isocitrate  (cytoplasmic)
   Genes: SULAZ_0526

19. ATP + Succinate + CoA <=> ADP + Orthophosphate + Succinyl-CoA (R00405__cytop), EC 6.2.1.5
   Succinate + CoA + ATP <-> Succinyl-CoA + ADP + Orthophosphate  (cytoplasmic)
   Genes: sucD [SULAZ_0640] and sucC [SULAZ_0638]

20. O-Phospho-L-serine + H2O => L-Serine + Orthophosphate (R00582__cytop), EC 3.1.3.3
   O-Phospho-L-serine + H2O -> L-Serine + Orthophosphate  (cytoplasmic)
   Genes: SULAZ_0230

21. Oxaloacetate + NADH + H+ <=> (S)-Malate + NAD+ (R00342__cytop), EC 1.1.1.37
   Oxaloacetate + NADH + H+ <-> (S)-Malate + NAD+  (cytoplasmic)
   Genes: mdh [SULAZ_0634]

22. (S)-Malate <=> Fumarate + H2O (R01082__cytop), EC 4.2.1.2
   (S)-Malate <-> Fumarate + H2O  (cytoplasmic)
   Genes: SULAZ_0635 and SULAZ_0637

23. Ubiquinone + Succinate => Ubiquinol + Fumarate (R02164__cytop)
   Ubiquinol + Fumarate -> Succinate + Ubiquinone  (cytoplasmic)
   Genes: (SULAZ_0178 and SULAZ_0123 and SULAZ_0124) or (SULAZ_0123 and SULAZ_0124 and nadB [SULAZ_0609])

24. Glycine + Tetrahydrofolate + NAD+ => 5,10-Methylenetetrahydrofolate + Ammonia + CO2 + NADH + H+ (R01221__cytop), EC 2.1.2.10, 1.8.1.4, 1.4.4.2
   Tetrahydrofolate + Glycine + NAD+ -> 5,10-Methylenetetrahydrofolate + Ammonia + CO2 + NADH + H+  (cytoplasmic)
   Genes: SULAZ_0247

25. 5,10-Methenyltetrahydrofolate + NADPH <=> 5,10-Methylenetetrahydrofolate + NADP+ (R01220__cytop), EC 1.5.1.5
   NADPH + 5,10-Methenyltetrahydrofolate <-> 5,10-Methylenetetrahydrofolate + NADP+  (cytoplasmic)
   Genes: folD [SULAZ_0428]

26. D-Glycerate + NAD+ <=> Hydroxypyruvate + NADH + H+ (R01388__cytop), EC 1.1.1.29, 1.1.1.81, 1.1.1.26
   NAD+ + D-Glycerate <-> NADH + Hydroxypyruvate + H+  (cytoplasmic)
   Genes: SULAZ_0219 or SULAZ_1655

27. ATP + Citrate + CoA => ADP + Orthophosphate + Acetyl-CoA + Oxaloacetate (R00352__cytop), EC 2.3.3.8
   CoA + Citrate + ATP -> ADP + Orthophosphate + Oxaloacetate + Acetyl-CoA  (cytoplasmic)
   Genes: SULAZ_0528 and SULAZ_0527

28. 10-Formyltetrahydrofolate + H+ <=> 5,10-Methenyltetrahydrofolate + H2O (R01655__cytop), EC 3.5.4.9
   10-Formyltetrahydrofolate + H+ <-> 5,10-Methenyltetrahydrofolate + H2O  (cytoplasmic)
   Genes: folD [SULAZ_0428]

29. D-Ribose 5-phosphate <=> D-Ribulose 5-phosphate (R01056__cytop), EC 5.3.1.6
   D-Ribose 5-phosphate <-> D-Ribulose 5-phosphate  (cytoplasmic)

30. D-Ribulose 5-phosphate + Formaldehyde <=> D-arabino-Hex-3-ulose 6-phosphate (R05338__cytop), EC 1.11.1.7, 1.11.1.21
   D-Ribulose 5-phosphate + Formaldehyde <-> D-arabino-Hex-3-ulose 6-phosphate  (cytoplasmic)

31. D-arabino-Hex-3-ulose 6-phosphate <=> beta-D-Fructose 6-phosphate (R09780__cytop), EC 2.4.2.43
   D-arabino-Hex-3-ulose 6-phosphate <-> beta-D-Fructose 6-phosphate  (cytoplasmic)

32. alpha-D-Glucose 6-phosphate <=> beta-D-Fructose 6-phosphate (R02740__cytop), EC 5.3.1.9
   alpha-D-Glucose 6-phosphate <-> beta-D-Fructose 6-phosphate  (cytoplasmic)
   Genes: pgi [SULAZ_0367]

33. beta-D-Fructose 6-phosphate + D-Glyceraldehyde 3-phosphate <=> D-Erythrose 4-phosphate + D-Xylulose 5-phosphate (R01830__cytop), EC 2.2.1.1
   D-Glyceraldehyde 3-phosphate + beta-D-Fructose 6-phosphate <-> D-Erythrose 4-phosphate + D-Xylulose 5-phosphate  (cytoplasmic)
   Genes: SULAZ_1545

34. D-Ribose 5-phosphate + D-Xylulose 5-phosphate <=> Sedoheptulose 7-phosphate + D-Glyceraldehyde 3-phosphate (R01641__cytop), EC 2.2.1.1
   D-Ribose 5-phosphate + D-Xylulose 5-phosphate <-> D-Glyceraldehyde 3-phosphate + Sedoheptulose 7-phosphate  (cytoplasmic)
   Genes: SULAZ_1545

35. D-Glyceraldehyde 3-phosphate + Orthophosphate + NAD+ <=> 3-Phospho-D-glyceroyl phosphate + NADH + H+ (R01061__cytop), EC 1.2.1.59, 1.2.1.12
   D-Glyceraldehyde 3-phosphate + Orthophosphate + NAD+ <-> 3-Phospho-D-glyceroyl phosphate + NADH + H+  (cytoplasmic)
   Genes: gap [SULAZ_0209]

36. ATP + 3-Phospho-D-glycerate <=> ADP + 3-Phospho-D-glyceroyl phosphate (R01512__cytop), EC 1.1.1.145, 5.3.3.1
   ATP + 3-Phospho-D-glycerate <-> 3-Phospho-D-glyceroyl phosphate + ADP  (cytoplasmic)
   Genes: SULAZ_0482

37. D-Fructose 6-phosphate + D-Glyceraldehyde 3-phosphate <=> D-Erythrose 4-phosphate + D-Xylulose 5-phosphate (R01067__cytop), EC 2.2.1.1
   D-Glyceraldehyde 3-phosphate + D-Fructose 6-phosphate <-> D-Erythrose 4-phosphate + D-Xylulose 5-phosphate  (cytoplasmic)
   Genes: SULAZ_1545

38. D-Xylulose 5-phosphate <=> D-Ribulose 5-phosphate (R01529__cytop), EC 5.1.3.1
   D-Xylulose 5-phosphate <-> D-Ribulose 5-phosphate  (cytoplasmic)
   Genes: WP_049751978

39. D-Erythrose 4-phosphate + beta-D-Fructose 6-phosphate <=> Sedoheptulose 7-phosphate + D-Glyceraldehyde 3-phosphate (R01827__cytop), EC 2.2.1.2
   D-Erythrose 4-phosphate + beta-D-Fructose 6-phosphate <-> D-Glyceraldehyde 3-phosphate + Sedoheptulose 7-phosphate  (cytoplasmic)
   Genes: tal [SULAZ_0768]

40. D-Glyceraldehyde 3-phosphate <=> Glycerone phosphate (R01015__cytop), EC 5.3.1.1
   D-Glyceraldehyde 3-phosphate <-> Glycerone phosphate  (cytoplasmic)
   Genes: tpiA [SULAZ_1524]

41. ATP + beta-D-Fructose 6-phosphate => ADP + beta-D-Fructose 1,6-bisphosphate (R04779__cytop), EC 2.7.1.11
   ATP + beta-D-Fructose 6-phosphate -> ADP + beta-D-Fructose 1,6-bisphosphate  (cytoplasmic)
   Genes: WP_041676036

42. beta-D-Fructose 1,6-bisphosphate + H2O => beta-D-Fructose 6-phosphate + Orthophosphate (R04780__cytop), EC 3.1.3.11
   H2O + beta-D-Fructose 1,6-bisphosphate -> Orthophosphate + beta-D-Fructose 6-phosphate  (cytoplasmic)
   Genes: fbp [SULAZ_1502] or SULAZ_0481

43. Sedoheptulose 1,7-bisphosphate + H2O => Sedoheptulose 7-phosphate + Orthophosphate (R01845__cytop), EC 3.1.3.11, 3.1.3.37
   Sedoheptulose 1,7-bisphosphate + H2O -> Sedoheptulose 7-phosphate + Orthophosphate  (cytoplasmic)
   Genes: fbp [SULAZ_1502] or SULAZ_0481

44. Formate + NADP+ <=> CO2 + NADPH + H+ (R00134__cytop), EC 1.17.1.10
   NADP+ + Formate <-> NADPH + CO2 + H+  (cytoplasmic)

45. 2-Phospho-D-glycerate <=> 3-Phospho-D-glycerate (R01518__cytop), EC 5.4.2.12, 5.4.2.11
   2-Phospho-D-glycerate <-> 3-Phospho-D-glycerate  (cytoplasmic)
   Genes: gpmA [SULAZ_1525]

46. 3-Phospho-D-glycerate + NAD+ <=> 3-Phosphonooxypyruvate + NADH + H+ (R01513__cytop), EC 1.1.1.95
   NAD+ + 3-Phospho-D-glycerate <-> 3-Phosphonooxypyruvate + NADH + H+  (cytoplasmic)
   Genes: serA [SULAZ_1703]

47. ATP + D-Ribose 5-phosphate <=> AMP + 5-Phospho-alpha-D-ribose 1-diphosphate (R01049__cytop), EC 2.7.6.1
   D-Ribose 5-phosphate + ATP <-> AMP + 5-Phospho-alpha-D-ribose 1-diphosphate  (cytoplasmic)
   Genes: prs [SULAZ_0218]

48. ATP + D-Fructose 6-phosphate => ADP + D-Fructose 1,6-bisphosphate (R00756__cytop), EC 2.7.1.11
   ATP + D-Fructose 6-phosphate -> ADP + D-Fructose 1,6-bisphosphate  (cytoplasmic)
   Genes: WP_041676036

49. D-Fructose 1,6-bisphosphate + H2O => D-Fructose 6-phosphate + Orthophosphate (R00762__cytop), EC 3.1.3.46
   D-Fructose 1,6-bisphosphate + H2O -> Orthophosphate + D-Fructose 6-phosphate  (cytoplasmic)
   Genes: fbp [SULAZ_1502]

Genes: eno, SULAZ_1516, SULAZ_1496, accC_2, accC_1, ppsA, acsA_1, acsA_2, SULAZ_0482, metF, SULAZ_0641, SULAZ_0644, SULAZ_0643, SULAZ_0247, SULAZ_1545, SULAZ_0219, SULAZ_1655, SULAZ_0528, SULAZ_0527, cysM, gap, SULAZ_0586, serA, oadA, WP_041675979, folD, glyA, SULAZ_0352, SULAZ_1457, pgi, fbp, SULAZ_0481, sucD, sucC, SULAZ_0526, SULAZ_0302, WP_041676036, gpmA, WP_049751978, tpiA, SULAZ_0635, SULAZ_0637, mdh, prs, SULAZ_0230, tal, SULAZ_0178, SULAZ_0123, SULAZ_0124, nadB, SULAZ_0657, SULAZ_0656, SULAZ_0645, SULAZ_0642, WP_041675799, SULAZ_0655